Cardiolipin Biosynthesis CL(i-13:0/i-12:0/a-15:0/i-24:0) (SMP0056938, PW057859)

Organism: Homo sapiens
Category: Disease

Description
Cardiolipin (CL) is an important component of the inner mitochondrial membrane where it constitutes about 20% of the total lipid composition. It is essential for the optimal function of numerous enzymes that are involved in mitochondrial energy metabolism. (Wikipedia) Cardiolipin biosynthesis occurs mainly in the mitochondria, but there also exists an alternative synthesis route for CDP-diacylglycerol that takes place in the endoplasmic reticulum. This second route may supplement this pathway. All membrane-localized enzymes are coloured dark green in the image. First, dihydroxyacetone phosphate (or glycerone phosphate) from glycolysis is used by the cytosolic enzyme glycerol-3-phosphate dehydrogenase [NAD(+)] to synthesize sn-glycerol 3-phosphate. Second, the mitochondrial outer membrane enzyme glycerol-3-phosphate acyltransferase esterifies an acyl-group to the sn-1 position of sn-glycerol 3-phosphate to form 1-acyl-sn-glycerol 3-phosphate (lysophosphatidic acid or LPA). Third, the enzyme 1-acyl-sn-glycerol-3-phosphate acyltransferase converts LPA into phosphatidic acid (PA or 1,2-diacyl-sn-glycerol 3-phosphate) by esterifying an acyl-group to the sn-2 position of the glycerol backbone. PA is then transferred to the inner mitochondrial membrane to continue cardiolipin synthesis. Fourth, magnesium-dependent phosphatidate cytidylyltransferase catalyzes the conversion of PA into CDP-diacylglycerol. Fifth, CDP-diacylglycerol--glycerol-3-phosphate 3-phosphatidyltransferase synthesizes phosphatidylglycerophosphate (PGP). Sixth, phosphatidylglycerophosphatase and protein-tyrosine phosphatase dephosphorylates PGP to form phosphatidylglycerol (PG). Last, cardiolipin synthase catalyzes the synthesis of cardiolipin by transferring a phosphatidyl group from a second CDP-diacylglycerol to PG. It requires a divalent metal cation cofactor. Newly synthesized cardiolipins undergo remodeling, a process carried out by the enzyme tafazzin. A mutated tafazzin gene disrupts this post-synthetic remodeling and causes Barth syndrome (BTHS), an X-linked human disease (PMID: 16973164). BTHS patients seem to lack acyl specificity and consequently, many potential cardiolipin species can exist (PMID: 16226238).

Steps
1. NADH + Dihydroxyacetone phosphate + Hydrogen Ion => NAD + Glycerol 3-phosphate; catalyst: Glycerol-3-phosphate dehydrogenase [NAD(+)], cytoplasmic (GPD1)
2. Isotridecanoyl-CoA + Glycerol 3-phosphate => Coenzyme A + LPA(i-13:0/0:0); catalyst: Glycerol-3-phosphate acyltransferase 1, mitochondrial (GPAM)
3. LPA(i-13:0/0:0) + Isododecanoyl-CoA => Coenzyme A + PA(i-13:0/i-12:0); catalyst: 1-acyl-sn-glycerol-3-phosphate acyltransferase epsilon (AGPAT5)
4. Cytidine triphosphate + PA(i-13:0/i-12:0) => CDP-DG(i-13:0/i-12:0) + Pyrophosphate; catalyst: Phosphatidate cytidylyltransferase 2 (CDS2); EC 2.7.7.41
5. CDP-DG(i-13:0/i-12:0) + Glycerol 3-phosphate => Cytidine monophosphate + PGP(i-13:0/i-12:0); catalyst: CDP-diacylglycerol--glycerol-3-phosphate 3-phosphatidyltransferase, mitochondrial (PGS1); EC 2.7.8.5
6. Water + PGP(i-13:0/i-12:0) => PG(i-13:0/i-12:0) + Phosphate; catalyst: Phosphatidylglycerophosphatase and protein-tyrosine phosphatase 1 (PTPMT1)
7. CDP-DG(a-15:0/i-24:0) + PG(i-13:0/i-12:0) => Cytidine monophosphate + CL(i-13:0/i-12:0/a-15:0/i-24:0); catalyst: Cardiolipin synthase (CRLS1)

Linked pathways
Glycolysis via Dihydroxyacetone phosphate

Proteins
Phosphatidate cytidylyltransferase 2 (CDS2, O95674); Cardiolipin synthase (CRLS1, Q9UJA2); CDP-diacylglycerol--glycerol-3-phosphate 3-phosphatidyltransferase, mitochondrial (PGS1, Q32NB8); Glycerol-3-phosphate acyltransferase 1, mitochondrial (GPAM, Q9HCL2); Glycerol-3-phosphate dehydrogenase [NAD(+)], cytoplasmic (GPD1, P21695); Phosphatidylglycerophosphatase and protein-tyrosine phosphatase 1 (PTPMT1, Q8WUK0); 1-acyl-sn-glycerol-3-phosphate acyltransferase epsilon (AGPAT5, Q9NUQ2)

Metabolites
CDP-DG(a-15:0/i-24:0); CDP-DG(i-13:0/i-12:0); CL(i-13:0/i-12:0/a-15:0/i-24:0); Coenzyme A; Cytidine monophosphate; Cytidine triphosphate; Dihydroxyacetone phosphate; Glycerol 3-phosphate; Hydrogen Ion; Isododecanoyl-CoA; Isotridecanoyl-CoA; LPA(i-13:0/0:0); NAD; NADH; PA(i-13:0/i-12:0); PG(i-13:0/i-12:0); PGP(i-13:0/i-12:0); Phosphate; Pyrophosphate; Water

References
PMID 16678169, PMID 21173190, PMID 22409430, PMID 18238778, PMID 16460752, PMID 24549054, PMID 7772607, PMID 14702039, PMID 17974005